dTDP-beta-L-digitoxose biosynthesis in Parabacteroides merdae ATCC 43184
Subsystem of Generated by homology with MetaCyc database (JunGeng/Microbiota-D3), a genome-scale metabolic model of Parabacteroides merdae ATCC 43184. It holds 3 reactions and 3 genes.

reaction | equation | compartment | EC | gene rule | PMID
glucose-1-phosphate thymidylyltransferase;dTDP-glucose pyrophosphorylase | alpha-D-glucopyranose 1-phosphate + H+ + dTTP -> dTDP-alpha-D-glucose + diphosphate | system | 2.7.7.24 | rfbA [WP_005635387.1] | -
dTDP-glucose 4,6-dehydratase;dTDP-D-glucose 4,6-dehydratase;dTDP-glucose-4,6-dehydratase | dTDP-alpha-D-glucose -> dTDP-4-dehydro-6-deoxy-alpha-D-glucopyranose + H2O | system | 4.2.1.46 | rfbB [WP_005635132.1] | -
dTDP-2,6-dideoxy-D-glycero-hex-2-enos-4-ulose 3-ketoreductase;dTDP-3,4-didehydro-2,6-dideoxy-alpha-D-glucose reductase;dTDP-3,4-diketo-2,6-dideoxy-D-glucose 3-ketoreductase | dTDP-3,4-didehydro-2,6-dideoxy-alpha-D-glucose + NADPH + H+ -> dTDP-4-dehydro-2,6-dideoxy-alpha-D-threo-hexopyranose + NADP+ | system | 1.1.1.384 | DY317_RS17110 [WP_005638740.1] | 11932454